Pantothenate and CoA biosynthesis in Bifidobacterium dentium
Subsystem of 1689.18 (emmamglass/PATHGENN), a genome-scale metabolic model of Bifidobacterium dentium. It holds 13 reactions and 12 genes.
The model file names no subsystems; reactions are grouped by the subsystem or pathway that their identifiers have in BiGG, VMH, KEGG or MetaCyc, so a group may be only a fragment of its pathway.
The model names genes by KEGG entries, such as bde:BDP_0319. These are probably homologs, not this organism's own genes.

1. Acetolactate Synthase (rxn33164_c), EC 2.2.1.6
   2 Pyruvate + H+ -> ALCTT + CO2  (cytosol)
   Genes: bde:BDP_0319 or bde:BDP_2270 or bde:BDP_0318

2. 2,3-Dihydroxy-3-Methylbutanoate:Nadp+ Oxidoreductase (Isomerizing) (rxn33637_c), EC 1.1.1.86
   NADPH + H+ + ALCTT <-> 2,3-Dihydroxy-isovalerate + NADP  (cytosol)
   Genes: bde:BDP_0119 or bde:BDP_0118

3. 2,3-Dihydroxy-3-methylbutanoate hydro-lyase (rxn32553_c), EC 4.2.1.9
   2,3-Dihydroxy-isovalerate -> H2O + 3-Methyl-2-oxobutanoate  (cytosol)
   Genes: bde:BDP_0744

4. ATP:pantothenate 4'-phosphotransferase (rxn02128_c), EC 2.7.1.33, 2.7.1.34
   Pantetheine + ATP <-> Phosphopantetheine + ADP + H+  (cytosol)
   Genes: bde:BDP_0661

5. Pantetheine-Phosphate Adenylyltransferase (rxn32643_c), EC 2.7.7.3
   ATP + Phosphopantetheine -> Dephospho-CoA + PPi  (cytosol)
   Genes: bde:BDP_0324

6. Dephospho-Coa Kinase (rxn33067_c), EC 2.7.1.24
   ATP + Dephospho-CoA -> ADP + CoA + H+  (cytosol)
   Genes: bdn:BBDE_0861

7. ATP:pantothenate 4'-phosphotransferase (rxn03047_c), EC 2.7.1.33
   N-Pantothenoylcysteine + ATP <-> ADP + H+ + (R)-4'-Phosphopantothenoyl-L-cysteine  (cytosol)
   Genes: bde:BDP_0661

8. N-[(R)-4'-Phosphopantothenoyl]-L-cysteine carboxy-lyase (rxn02341_c), EC 4.1.1.36
   (R)-4'-Phosphopantothenoyl-L-cysteine + H+ -> Phosphopantetheine + CO2  (cytosol)
   Genes: bde:BDP_0662

9. CoA:apo-[acyl-carrier-protein] pantetheinephosphotransferase (rxn06023_c), EC 2.7.8.-, 2.7.8.7
   apo-ACP + CoA <-> Adenosine 3-5-bisphosphate + ACP  (cytosol)
   Genes: bde:BDP_0363

10. (R)-Pantoate:NADP+ 2-oxidoreductase (rxn37906_c), EC 1.1.1.169
   Pantoate + NADP <-> 2-Dehydropantoate + NADPH + H+  (cytosol)
   Genes: bde:BDP_0691

11. ATP:pantothenate 4-phosphotransferase (R03018_c)
   H2O [cytosol] + ATP [cytosol] + PAN [extracellular] -> ADP [cytosol] + Phosphate [cytosol] + H+ [cytosol] + PAN [cytosol]

12. ATP:pantothenate 4'-phosphotransferase (rxn12510_c), EC 2.7.1.33
   PAN + ATP <-> ADP + H+ + 4-phosphopantothenate  (cytosol)
   Genes: bde:BDP_0661

13. (R)-4'-Phosphopantothenate:L-Cysteine Ligase (rxn09177_c), EC 6.3.2.5
   4-phosphopantothenate + L-Cysteine + CTP -> PPi + CMP + 2 H+ + (R)-4'-Phosphopantothenoyl-L-cysteine  (cytosol)
   Genes: bde:BDP_0662